Cardiolipin Biosynthesis CL(22:5(4Z,7Z,10Z,13Z,16Z)/22:6(4Z,7Z,10Z,13Z,16Z,19Z)/22:6(4Z,7Z,10Z,13Z,16Z,19Z)/20:4(5Z,8Z,11Z,14Z)) (SMP0095505, PW096526)

Organism: Rattus norvegicus
Category: Metabolic

Description:
Cardiolipin (CL) is an important component of the inner mitochondrial membrane where it constitutes about 20% of the total lipid composition. It is essential for the optimal function of numerous enzymes that are involved in mitochondrial energy metabolism (Wikipedia). Cardiolipin biosynthesis occurs mainly in the mitochondria, but there also exists an alternative synthesis route for CDP-diacylglycerol that takes place in the endoplasmic reticulum. This second route may supplement this pathway. All membrane-localized enzymes are coloured dark green in the image. First, dihydroxyacetone phosphate (or glycerone phosphate) from glycolysis is used by the cytosolic enzyme glycerol-3-phosphate dehydrogenase [NAD(+)] to synthesize sn-glycerol 3-phosphate. Second, the mitochondrial outer membrane enzyme glycerol-3-phosphate acyltransferase esterifies an acyl-group to the sn-1 position of sn-glycerol 3-phosphate to form 1-acyl-sn-glycerol 3-phosphate (lysophosphatidic acid or LPA). Third, the enzyme 1-acyl-sn-glycerol-3-phosphate acyltransferase converts LPA into phosphatidic acid (PA or 1,2-diacyl-sn-glycerol 3-phosphate) by esterifying an acyl-group to the sn-2 position of the glycerol backbone. PA is then transferred to the inner mitochondrial membrane to continue cardiolipin synthesis. Fourth, magnesium-dependent phosphatidate cytidylyltransferase catalyzes the conversion of PA into CDP-diacylglycerol. Fifth, CDP-diacylglycerol--glycerol-3-phosphate 3-phosphatidyltransferase synthesizes phosphatidylglycerophosphate (PGP). Sixth, phosphatidylglycerophosphatase and protein-tyrosine phosphatase dephosphorylates PGP to form phosphatidylglycerol (PG). Last, cardiolipin synthase catalyzes the synthesis of cardiolipin by transferring a phosphatidyl group from a second CDP-diacylglycerol to PG. It requires a divalent metal cation cofactor.

Proteins:
Phosphatidate cytidylyltransferase (Cds2, G3V8W2); Phosphatidylglycerophosphatase and protein-tyrosine phosphatase 1 (Ptpmt1, G3V7B6); CDP-diacylglycerol--glycerol-3-phosphate 3-phosphatidyltransferase (Pgs1, D4A5W8); Cardiolipin synthase (CMP-forming) (Crls1, Q5U2V5); Glycerol-3-phosphate dehydrogenase [NAD(+)] (Gpd1l, D3ZAP9); Glycerol-3-phosphate acyltransferase 2, mitochondrial (Gpat2, D3ZI76); 1-acylglycerol-3-phosphate O-acyltransferase 1

Metabolites:
CDP-DG(22:5(4Z,7Z,10Z,13Z,16Z)/22:6(4Z,7Z,10Z,13Z,16Z,19Z)); CDP-DG(22:6(4Z,7Z,10Z,13Z,16Z,19Z)/20:4(5Z,8Z,11Z,14Z)); CL(22:5(4Z,7Z,10Z,13Z,16Z)/22:6(4Z,7Z,10Z,13Z,16Z,19Z)/22:6(4Z,7Z,10Z,13Z,16Z,19Z)/20:4(5Z,8Z,11Z,14Z)); Coenzyme A; Cytidine monophosphate; Cytidine triphosphate; Dihydroxyacetone phosphate; Docosahexaenoyl-CoA; Glycerol 3-phosphate; Hydrogen Ion; LPA(22:5(4Z,7Z,10Z,13Z,16Z)/0:0); NAD; NADH; Osbondoyl-CoA; PA(22:5(4Z,7Z,10Z,13Z,16Z)/22:6(4Z,7Z,10Z,13Z,16Z,19Z)); PG(22:5(4Z,7Z,10Z,13Z,16Z)/22:6(4Z,7Z,10Z,13Z,16Z,19Z)); PGP(22:5(4Z,7Z,10Z,13Z,16Z)/22:6(4Z,7Z,10Z,13Z,16Z,19Z)); Phosphate; Pyrophosphate; Water

Reactions and transport:
1. NADH + Dihydroxyacetone phosphate + Hydrogen Ion => NAD + Glycerol 3-phosphate; enzyme: Glycerol-3-phosphate dehydrogenase [NAD(+)], cytoplasmic (Gpd1l)
2. Osbondoyl-CoA + Glycerol 3-phosphate => Coenzyme A + LPA(22:5(4Z,7Z,10Z,13Z,16Z)/0:0); enzyme: Glycerol-3-phosphate acyltransferase 2, mitochondrial (Gpat2)
3. Docosahexaenoyl-CoA + LPA(22:5(4Z,7Z,10Z,13Z,16Z)/0:0) => Coenzyme A + PA(22:5(4Z,7Z,10Z,13Z,16Z)/22:6(4Z,7Z,10Z,13Z,16Z,19Z)); enzyme: 1-acylglycerol-3-phosphate O-acyltransferase 1
4. Transport: PA(22:5(4Z,7Z,10Z,13Z,16Z)/22:6(4Z,7Z,10Z,13Z,16Z,19Z)) [Mitochondrial Outer Membrane] => PA(22:5(4Z,7Z,10Z,13Z,16Z)/22:6(4Z,7Z,10Z,13Z,16Z,19Z)) [Mitochondrial Inner Membrane]
5. Cytidine triphosphate + PA(22:5(4Z,7Z,10Z,13Z,16Z)/22:6(4Z,7Z,10Z,13Z,16Z,19Z)) => Pyrophosphate + CDP-DG(22:5(4Z,7Z,10Z,13Z,16Z)/22:6(4Z,7Z,10Z,13Z,16Z,19Z)); enzyme: Phosphatidate cytidylyltransferase (Cds2); EC 2.7.7.41
6. CDP-DG(22:5(4Z,7Z,10Z,13Z,16Z)/22:6(4Z,7Z,10Z,13Z,16Z,19Z)) + Glycerol 3-phosphate => Cytidine monophosphate + PGP(22:5(4Z,7Z,10Z,13Z,16Z)/22:6(4Z,7Z,10Z,13Z,16Z,19Z)); enzyme: CDP-diacylglycerol--glycerol-3-phosphate 3-phosphatidyltransferase (Pgs1); EC 2.7.8.5
7. Water + PGP(22:5(4Z,7Z,10Z,13Z,16Z)/22:6(4Z,7Z,10Z,13Z,16Z,19Z)) => PG(22:5(4Z,7Z,10Z,13Z,16Z)/22:6(4Z,7Z,10Z,13Z,16Z,19Z)) + Phosphate; enzyme: Phosphatidylglycerophosphatase and protein-tyrosine phosphatase 1 (Ptpmt1)
8. PG(22:5(4Z,7Z,10Z,13Z,16Z)/22:6(4Z,7Z,10Z,13Z,16Z,19Z)) + CDP-DG(22:6(4Z,7Z,10Z,13Z,16Z,19Z)/20:4(5Z,8Z,11Z,14Z)) => CL(22:5(4Z,7Z,10Z,13Z,16Z)/22:6(4Z,7Z,10Z,13Z,16Z,19Z)/22:6(4Z,7Z,10Z,13Z,16Z,19Z)/20:4(5Z,8Z,11Z,14Z)) + Cytidine monophosphate; enzyme: Cardiolipin synthase (CMP-forming) (Crls1)

Linked pathways:
Glycolysis via Dihydroxyacetone phosphate